A KEGG organism pathway
Organism: Bifidobacterium breve JCM 7019 (Prokaryotes > Bacteria > Actinomycetota > Bifidobacterium)
Genes are placed on KEGG's reference pathway by orthology. The organism may not use every step.

Reactions:
  O-Succinyl-L-homoserine + Hydrogen sulfide => Succinate + L-Homocysteine. O-Succinyl-L-homoserine + Hydrogen sulfide <=> L-Homocysteine + Succinate (R01288, EC 2.5.1.48). Catalysed by cystathionine gamma-synthase: B7019_0499.
  L-Homoserine => O-Succinyl-L-homoserine. Succinyl-CoA + L-Homoserine <=> CoA + O-Succinyl-L-homoserine (R01777, EC 2.3.1.46). Catalysed by homoserine O-succinyltransferase/O-acetyltransferase: B7019_0289.

This pathway is Sulfur metabolism - Bifidobacterium breve JCM 7019.
KEGG pathway bbrc00920
Class: Metabolism > Energy metabolism

Sulfur is an essential element for life and the metabolism of organic sulfur compounds plays an important role in the global sulfur cycle. Sulfur occurs in various oxidation states ranging from +6 in sulfate to -2 in sulfide (H2S). Sulfate reduction can occur in both an energy consuming assimilatory pathway and an energy producing dissimilatory pathway. The assimilatory pathway, which is found in a wide range of organisms, produces reduced sulfur compounds for the biosynthesis of S-containing amino acids and does not lead to direct excretion of sulfide. In the dissimilatory pathway, which is restricted to obligatory anaerobic bacterial and archaeal lineages, sulfate (or sulfur) is the terminal electron acceptor of the respiratory chain producing large quantities of inorganic sulfide. Both pathways start from the activation of sulfate by reaction with ATP to form adenylyl sulfate (APS). In the assimilatory pathway APS is converted to 3'-phosphoadenylyl sulfate (PAPS) and then reduced to sulfite, and sulfite is further reduced to sulfide by the assimilatory sulfite reductase. In the dissimilatory pathway APS is directly reduced to sulfite, and sulfite is further reduced to sulfide by the dissimilatory sulfite reductase. The capacity for oxidation of sulfur is quite widespread among bacteria and archaea, comprising phototrophs and chemolithoautotrophs. The SOX (sulfur-oxidation) system is a well-known sulfur oxidation pathway and is found in both photosynthetic and non-photosynthetic sulfur-oxidizing bacteria. Green sulfur bacteria and purple sulfur bacteria carry out anoxygenic photosynthesis with reduced sulfur compounds such as sulfide and elemental sulfur, as well as thiosulfate (in some species with the SOX system), as the electron donor for photoautotrophic growth. In some chemolithoautotrophic sulfur oxidizers (such as Thiobacillus denitrificans), it has been suggested that dissimilatory sulfur reduction enzymes operate in the reverse direction, forming a sulfur oxidation pathway from sulfite to APS and then to sulfate.
